ethylene glycol degradation in an organism or community that the file does not name
Subsystem of Cecum.out.p_ctg.gfa.seq.fa.len.circular.fa.085 (ParkinsonLab/ChickenGIT_modeling), a genome-scale metabolic model of an organism or community that the file does not name. It holds 6 reactions and 2 genes.

- NAD + 1,2-Ethanediol <=> H+ + NADH + Glycolaldehyde in the cytosol. 1,2-Ethanediol:NAD+ oxidoreductase (EC 1.1.1.77), encoded by Cecum_out_p_ctg_gfa_seq_fa_len_circular__919852_918704.
- H2O + NAD + Glycolaldehyde <=> 2 H+ + NADH + Glycolate in the cytosol. glycolaldehyde:NAD+ oxidoreductase (EC 1.2.1.21), encoded by Cecum_out_p_ctg_gfa_seq_fa_len_circular__917470_916046.
- NAD + 1,2-Propanediol <=> H+ + NADH + L-Lactaldehyde in the cytosol. Propane-1,2-diol:NAD+ oxidoreductase (EC 1.1.1.77), encoded by Cecum_out_p_ctg_gfa_seq_fa_len_circular__919852_918704.
- H2O + NAD + L-Lactaldehyde => 2 H+ + NADH + L-Lactate in the cytosol. (S)-lactaldehyde:NAD+ oxidoreductase (EC 1.2.1.21), encoded by Cecum_out_p_ctg_gfa_seq_fa_len_circular__917470_916046.
- NAD + (2S)-propane-1,2-diol <=> H+ + NADH + L-Lactaldehyde in the cytosol. (S)-Propane-1,2-diol:NAD+ oxidoreductase (EC 1.1.1.77), encoded by Cecum_out_p_ctg_gfa_seq_fa_len_circular__919852_918704.
- NAD + (R)-1,2-Propanediol <=> H+ + NADH + D-Lactaldehyde in the cytosol. (R)-Propane-1,2-diol:NAD+ oxidoreductase (EC 1.1.1.77), encoded by Cecum_out_p_ctg_gfa_seq_fa_len_circular__919852_918704.

Genes: Cecum_out_p_ctg_gfa_seq_fa_len_circular__917470_916046, Cecum_out_p_ctg_gfa_seq_fa_len_circular__919852_918704